One subsystem of Recon3_3 (opencobra/COBRA.papers), a genome-scale metabolic model of Homo sapiens: 2583 reactions and 273 genes (part 16 of 20).
The model file names no subsystems; reactions are grouped by the subsystem or pathway that their identifiers have in BiGG, VMH, KEGG or MetaCyc, so a group may be only a fragment of its pathway.

- 1-Arachidonoylglycerophosphoinositol [cytosol] -> 1-Arachidonoylglycerophosphoinositol [extracellular space]. Transport of 1-Arachidonoylglycerophosphoinositol, no gene assigned. PMID 8145081. The data also clearly demonstrate that the efficiency of Fe and Zn transfer across the epithelial barrier can be decreased by lesser phosphorylated derivatives of IPo- This effect is largely dependent on the degree of phosphorylation of inositol. Finally, the results raise the possibility that intestinal cells may take up inositol phosphate-metal complexes that require cellular metabolism before the micronutrients can be transferred across the basolateral surface to complete the process of absorption.
- Sphingomyelin [cytosol] -> Sphingomyelin [extracellular space]. Transport of Sphingomyeline, no gene assigned. When situated in a membrane, sphingolipids first of all can diffuse as monomers in four directions. If we do not take into account the motions of the entire molecule that do not result in transport, like the rotation around their longitudinal axis and the wobble (279), sphingolipids can diffuse laterally in the two-dimensional plane of the membrane
- H2O [lysosome] + ATP [lysosome] + Sphingomyelin [extracellular space] -> Orthophosphate [lysosome] + H+ [lysosome] + Sphingomyelin [lysosome] + ADP [lysosome]. Endocytosis of Sphingomyelin, no gene assigned.
- Sm (D18:0/24:1), Sphingomyelin [cytosol] -> Sm (D18:0/24:1), Sphingomyelin [extracellular space]. Transport of Sphingomyelin (D18:0/24:1), no gene assigned. When situated in a membrane, sphingolipids first of all can diffuse as monomers in four directions. If we do not take into account the motions of the entire molecule that do not result in transport, like the rotation around their longitudinal axis and the wobble (279), sphingolipids can diffuse laterally in the two-dimensional plane of the membrane
- Sm (D18:1/14:0), Sphingomyelin [cytosol] -> Sm (D18:1/14:0), Sphingomyelin [extracellular space]. Transport of Sphingomyelin (D18:1/14:0), no gene assigned. When situated in a membrane, sphingolipids first of all can diffuse as monomers in four directions. If we do not take into account the motions of the entire molecule that do not result in transport, like the rotation around their longitudinal axis and the wobble (279), sphingolipids can diffuse laterally in the two-dimensional plane of the membrane
- Sm (D18:1/15:0), Sphingomyelin [cytosol] -> Sm (D18:1/15:0), Sphingomyelin [extracellular space]. Transport of Sphingomyelin (D18:1/15:0), no gene assigned. When situated in a membrane, sphingolipids first of all can diffuse as monomers in four directions. If we do not take into account the motions of the entire molecule that do not result in transport, like the rotation around their longitudinal axis and the wobble (279), sphingolipids can diffuse laterally in the two-dimensional plane of the membrane
- Sm (D18:1/16:0), Sphingomyelin [cytosol] -> Sm (D18:1/16:0), Sphingomyelin [extracellular space]. Transport of Sphingomyelin (D18:1/16:0), no gene assigned. When situated in a membrane, sphingolipids first of all can diffuse as monomers in four directions. If we do not take into account the motions of the entire molecule that do not result in transport, like the rotation around their longitudinal axis and the wobble (279), sphingolipids can diffuse laterally in the two-dimensional plane of the membrane
- Sm (D18:1/16:1), Sphingomyelin [cytosol] -> Sm (D18:1/16:1), Sphingomyelin [extracellular space]. Transport of Sphingomyelin (D18:1/16:1), no gene assigned. When situated in a membrane, sphingolipids first of all can diffuse as monomers in four directions. If we do not take into account the motions of the entire molecule that do not result in transport, like the rotation around their longitudinal axis and the wobble (279), sphingolipids can diffuse laterally in the two-dimensional plane of the membrane
- Sm (D18:1/17:0), Sphingomyelin [cytosol] -> Sm (D18:1/17:0), Sphingomyelin [extracellular space]. Transport of Sphingomyelin (D18:1/17:0), no gene assigned. When situated in a membrane, sphingolipids first of all can diffuse as monomers in four directions. If we do not take into account the motions of the entire molecule that do not result in transport, like the rotation around their longitudinal axis and the wobble (279), sphingolipids can diffuse laterally in the two-dimensional plane of the membrane
- Sm (D18:1/18:0), Sphingomyelin [cytosol] -> Sm (D18:1/18:0), Sphingomyelin [extracellular space]. Transport of Sphingomyelin (D18:1/18:0), no gene assigned. When situated in a membrane, sphingolipids first of all can diffuse as monomers in four directions. If we do not take into account the motions of the entire molecule that do not result in transport, like the rotation around their longitudinal axis and the wobble (279), sphingolipids can diffuse laterally in the two-dimensional plane of the membrane
- Sm (D18:1/18:1), Sphingomyelin [cytosol] -> Sm (D18:1/18:1), Sphingomyelin [extracellular space]. Transport of Sphingomyelin (D18:1/18:1), no gene assigned. When situated in a membrane, sphingolipids first of all can diffuse as monomers in four directions. If we do not take into account the motions of the entire molecule that do not result in transport, like the rotation around their longitudinal axis and the wobble (279), sphingolipids can diffuse laterally in the two-dimensional plane of the membrane
- Sm (D18:1/20:0), Sphingomyelin [cytosol] -> Sm (D18:1/20:0), Sphingomyelin [extracellular space]. Transport of Sphingomyelin (D18:1/20:0), no gene assigned. When situated in a membrane, sphingolipids first of all can diffuse as monomers in four directions. If we do not take into account the motions of the entire molecule that do not result in transport, like the rotation around their longitudinal axis and the wobble (279), sphingolipids can diffuse laterally in the two-dimensional plane of the membrane
- Sm (D18:1/20:1), Sphingomyelin [cytosol] -> Sm (D18:1/20:1), Sphingomyelin [extracellular space]. Transport of Sphingomyelin (D18:1/20:1), no gene assigned. When situated in a membrane, sphingolipids first of all can diffuse as monomers in four directions. If we do not take into account the motions of the entire molecule that do not result in transport, like the rotation around their longitudinal axis and the wobble (279), sphingolipids can diffuse laterally in the two-dimensional plane of the membrane
- Sm (D18:1/21:0), Sphingomyelin [cytosol] -> Sm (D18:1/21:0), Sphingomyelin [extracellular space]. Transport of Sphingomyelin (D18:1/21:0), no gene assigned. When situated in a membrane, sphingolipids first of all can diffuse as monomers in four directions. If we do not take into account the motions of the entire molecule that do not result in transport, like the rotation around their longitudinal axis and the wobble (279), sphingolipids can diffuse laterally in the two-dimensional plane of the membrane
- Sm (D18:1/22:0), Sphingomyelin [cytosol] -> Sm (D18:1/22:0), Sphingomyelin [extracellular space]. Transport of Sphingomyelin (D18:1/22:0), no gene assigned. When situated in a membrane, sphingolipids first of all can diffuse as monomers in four directions. If we do not take into account the motions of the entire molecule that do not result in transport, like the rotation around their longitudinal axis and the wobble (279), sphingolipids can diffuse laterally in the two-dimensional plane of the membrane
- Sm (D18:1/22:1), Sphingomyelin [cytosol] -> Sm (D18:1/22:1), Sphingomyelin [extracellular space]. Transport of Sphingomyelin (D18:1/22:1), no gene assigned. When situated in a membrane, sphingolipids first of all can diffuse as monomers in four directions. If we do not take into account the motions of the entire molecule that do not result in transport, like the rotation around their longitudinal axis and the wobble (279), sphingolipids can diffuse laterally in the two-dimensional plane of the membrane
- Sm (D18:1/23:0), Sphingomyelin [cytosol] -> Sm (D18:1/23:0), Sphingomyelin [extracellular space]. Transport of Sphingomyelin (D18:1/23:0), no gene assigned. When situated in a membrane, sphingolipids first of all can diffuse as monomers in four directions. If we do not take into account the motions of the entire molecule that do not result in transport, like the rotation around their longitudinal axis and the wobble (279), sphingolipids can diffuse laterally in the two-dimensional plane of the membrane
- Sm (D18:0/24:0), Sphingomyelin [cytosol] -> Sm (D18:0/24:0), Sphingomyelin [extracellular space]. Transport of Sphingomyelin (D18:0/24:0), no gene assigned. When situated in a membrane, sphingolipids first of all can diffuse as monomers in four directions. If we do not take into account the motions of the entire molecule that do not result in transport, like the rotation around their longitudinal axis and the wobble (279), sphingolipids can diffuse laterally in the two-dimensional plane of the membrane
- Sm (D18:0/25:0), Sphingomyelin [cytosol] -> Sm (D18:0/25:0), Sphingomyelin [extracellular space]. Transport of Sphingomyelin (D18:0/25:0), no gene assigned. When situated in a membrane, sphingolipids first of all can diffuse as monomers in four directions. If we do not take into account the motions of the entire molecule that do not result in transport, like the rotation around their longitudinal axis and the wobble (279), sphingolipids can diffuse laterally in the two-dimensional plane of the membrane
- H2O [cytosol] + ATP [cytosol] + Digalactosylceramidesulfate [cytosol] -> H+ [cytosol] + ADP [cytosol] + Orthophosphate [cytosol] + Digalactosylceramidesulfate [extracellular space]. Extracellular Transport of Digalactosylceramidesulfate, Active Transport (EC 3.6.3.44), encoded by ABCB1 or ABCC1. When situated in a membrane, sphingolipids first of all can diffuse as monomers in four directions. If we do not take into account the motions of the entire molecule that do not result in transport, like the rotation around their longitudinal axis and the wobble (279), sphingolipids can diffuse laterally in the two-dimensional plane of the membrane
- H2O [cytosol] + ATP [cytosol] + Sphingomyelin [cytosol] -> H+ [cytosol] + ADP [cytosol] + Orthophosphate [cytosol] + Sphingomyelin [extracellular space]. Extracellular Transport of Sphingomyeline, Active Transport (EC 3.6.3.44), encoded by ABCB1 or ABCC1. When situated in a membrane, sphingolipids first of all can diffuse as monomers in four directions. If we do not take into account the motions of the entire molecule that do not result in transport, like the rotation around their longitudinal axis and the wobble (279), sphingolipids can diffuse laterally in the two-dimensional plane of the membrane
- H2O [cytosol] + ATP [cytosol] + Sm (D18:0/24:1), Sphingomyelin [cytosol] -> H+ [cytosol] + ADP [cytosol] + Orthophosphate [cytosol] + Sm (D18:0/24:1), Sphingomyelin [extracellular space]. Transport of Sphingomyelin (D18:0/24:1), Active Transport (EC 3.6.3.44), encoded by ABCB1 or ABCC1. When situated in a membrane, sphingolipids first of all can diffuse as monomers in four directions. If we do not take into account the motions of the entire molecule that do not result in transport, like the rotation around their longitudinal axis and the wobble (279), sphingolipids can diffuse laterally in the two-dimensional plane of the membrane
- H2O [cytosol] + ATP [cytosol] + Sm (D18:1/14:0), Sphingomyelin [cytosol] -> H+ [cytosol] + ADP [cytosol] + Orthophosphate [cytosol] + Sm (D18:1/14:0), Sphingomyelin [extracellular space]. Transport of Sphingomyelin (D18:1/14:0), Active Transport (EC 3.6.3.44), encoded by ABCB1 or ABCC1. When situated in a membrane, sphingolipids first of all can diffuse as monomers in four directions. If we do not take into account the motions of the entire molecule that do not result in transport, like the rotation around their longitudinal axis and the wobble (279), sphingolipids can diffuse laterally in the two-dimensional plane of the membrane
- H2O [cytosol] + ATP [cytosol] + Sm (D18:1/15:0), Sphingomyelin [cytosol] -> H+ [cytosol] + ADP [cytosol] + Orthophosphate [cytosol] + Sm (D18:1/15:0), Sphingomyelin [extracellular space]. Transport of Sphingomyelin (D18:1/15:0), Active Transport (EC 3.6.3.44), encoded by ABCB1 or ABCC1. When situated in a membrane, sphingolipids first of all can diffuse as monomers in four directions. If we do not take into account the motions of the entire molecule that do not result in transport, like the rotation around their longitudinal axis and the wobble (279), sphingolipids can diffuse laterally in the two-dimensional plane of the membrane
- H2O [cytosol] + ATP [cytosol] + Sm (D18:1/16:0), Sphingomyelin [cytosol] -> H+ [cytosol] + ADP [cytosol] + Orthophosphate [cytosol] + Sm (D18:1/16:0), Sphingomyelin [extracellular space]. Transport of Sphingomyelin (D18:1/16:0), Active Transport (EC 3.6.3.44), encoded by ABCB1 or ABCC1. When situated in a membrane, sphingolipids first of all can diffuse as monomers in four directions. If we do not take into account the motions of the entire molecule that do not result in transport, like the rotation around their longitudinal axis and the wobble (279), sphingolipids can diffuse laterally in the two-dimensional plane of the membrane
- H2O [cytosol] + ATP [cytosol] + Sm (D18:1/16:1), Sphingomyelin [cytosol] -> H+ [cytosol] + ADP [cytosol] + Orthophosphate [cytosol] + Sm (D18:1/16:1), Sphingomyelin [extracellular space]. Transport of Sphingomyelin (D18:1/16:1), Active Transport (EC 3.6.3.44), encoded by ABCB1 or ABCC1. When situated in a membrane, sphingolipids first of all can diffuse as monomers in four directions. If we do not take into account the motions of the entire molecule that do not result in transport, like the rotation around their longitudinal axis and the wobble (279), sphingolipids can diffuse laterally in the two-dimensional plane of the membrane
- H2O [cytosol] + ATP [cytosol] + Sm (D18:1/17:0), Sphingomyelin [cytosol] -> H+ [cytosol] + ADP [cytosol] + Orthophosphate [cytosol] + Sm (D18:1/17:0), Sphingomyelin [extracellular space]. Transport of Sphingomyelin (D18:1/17:0), Active (EC 3.6.3.44), encoded by ABCB1 or ABCC1. When situated in a membrane, sphingolipids first of all can diffuse as monomers in four directions. If we do not take into account the motions of the entire molecule that do not result in transport, like the rotation around their longitudinal axis and the wobble (279), sphingolipids can diffuse laterally in the two-dimensional plane of the membrane
- H2O [cytosol] + ATP [cytosol] + Sm (D18:1/18:0), Sphingomyelin [cytosol] -> H+ [cytosol] + ADP [cytosol] + Orthophosphate [cytosol] + Sm (D18:1/18:0), Sphingomyelin [extracellular space]. Transport of Sphingomyelin (D18:1/18:0), Active (EC 3.6.3.44), encoded by ABCB1 or ABCC1. When situated in a membrane, sphingolipids first of all can diffuse as monomers in four directions. If we do not take into account the motions of the entire molecule that do not result in transport, like the rotation around their longitudinal axis and the wobble (279), sphingolipids can diffuse laterally in the two-dimensional plane of the membrane
- H2O [cytosol] + ATP [cytosol] + Sm (D18:1/18:1), Sphingomyelin [cytosol] -> H+ [cytosol] + ADP [cytosol] + Orthophosphate [cytosol] + Sm (D18:1/18:1), Sphingomyelin [extracellular space]. Transport of Sphingomyelin (D18:1/18:1), Active (EC 3.6.3.44), encoded by ABCB1 or ABCC1. When situated in a membrane, sphingolipids first of all can diffuse as monomers in four directions. If we do not take into account the motions of the entire molecule that do not result in transport, like the rotation around their longitudinal axis and the wobble (279), sphingolipids can diffuse laterally in the two-dimensional plane of the membrane
- H2O [cytosol] + ATP [cytosol] + Sm (D18:1/20:0), Sphingomyelin [cytosol] -> H+ [cytosol] + ADP [cytosol] + Orthophosphate [cytosol] + Sm (D18:1/20:0), Sphingomyelin [extracellular space]. Transport of Sphingomyelin (D18:1/20:0), Active (EC 3.6.3.44), encoded by ABCB1 or ABCC1. When situated in a membrane, sphingolipids first of all can diffuse as monomers in four directions. If we do not take into account the motions of the entire molecule that do not result in transport, like the rotation around their longitudinal axis and the wobble (279), sphingolipids can diffuse laterally in the two-dimensional plane of the membrane
- H2O [cytosol] + ATP [cytosol] + Sm (D18:1/20:1), Sphingomyelin [cytosol] -> H+ [cytosol] + ADP [cytosol] + Orthophosphate [cytosol] + Sm (D18:1/20:1), Sphingomyelin [extracellular space]. Transport of Sphingomyelin (D18:1/20:1), Active (EC 3.6.3.44), encoded by ABCB1 or ABCC1. When situated in a membrane, sphingolipids first of all can diffuse as monomers in four directions. If we do not take into account the motions of the entire molecule that do not result in transport, like the rotation around their longitudinal axis and the wobble (279), sphingolipids can diffuse laterally in the two-dimensional plane of the membrane
- H2O [cytosol] + ATP [cytosol] + Sm (D18:1/21:0), Sphingomyelin [cytosol] -> H+ [cytosol] + ADP [cytosol] + Orthophosphate [cytosol] + Sm (D18:1/21:0), Sphingomyelin [extracellular space]. Transport of Sphingomyelin (D18:1/21:0), Active (EC 3.6.3.44), encoded by ABCB1 or ABCC1. When situated in a membrane, sphingolipids first of all can diffuse as monomers in four directions. If we do not take into account the motions of the entire molecule that do not result in transport, like the rotation around their longitudinal axis and the wobble (279), sphingolipids can diffuse laterally in the two-dimensional plane of the membrane
- H2O [cytosol] + ATP [cytosol] + Sm (D18:1/22:0), Sphingomyelin [cytosol] -> H+ [cytosol] + ADP [cytosol] + Orthophosphate [cytosol] + Sm (D18:1/22:0), Sphingomyelin [extracellular space]. Transport of Sphingomyelin (D18:1/22:0), Active Transport (EC 3.6.3.44), encoded by ABCB1 or ABCC1. When situated in a membrane, sphingolipids first of all can diffuse as monomers in four directions. If we do not take into account the motions of the entire molecule that do not result in transport, like the rotation around their longitudinal axis and the wobble (279), sphingolipids can diffuse laterally in the two-dimensional plane of the membrane
- H2O [cytosol] + ATP [cytosol] + Sm (D18:1/22:1), Sphingomyelin [cytosol] -> H+ [cytosol] + ADP [cytosol] + Orthophosphate [cytosol] + Sm (D18:1/22:1), Sphingomyelin [extracellular space]. Transport of Sphingomyelin (D18:1/22:1), Active (EC 3.6.3.44), encoded by ABCB1 or ABCC1. When situated in a membrane, sphingolipids first of all can diffuse as monomers in four directions. If we do not take into account the motions of the entire molecule that do not result in transport, like the rotation around their longitudinal axis and the wobble (279), sphingolipids can diffuse laterally in the two-dimensional plane of the membrane
- H2O [cytosol] + ATP [cytosol] + Sm (D18:1/23:0), Sphingomyelin [cytosol] -> H+ [cytosol] + ADP [cytosol] + Orthophosphate [cytosol] + Sm (D18:1/23:0), Sphingomyelin [extracellular space]. Transport of Sphingomyelin (D18:1/23:0), Active (EC 3.6.3.44), encoded by ABCB1 or ABCC1. When situated in a membrane, sphingolipids first of all can diffuse as monomers in four directions. If we do not take into account the motions of the entire molecule that do not result in transport, like the rotation around their longitudinal axis and the wobble (279), sphingolipids can diffuse laterally in the two-dimensional plane of the membrane
- H2O [cytosol] + ATP [cytosol] + Sm (D18:0/24:0), Sphingomyelin [cytosol] -> H+ [cytosol] + ADP [cytosol] + Orthophosphate [cytosol] + Sm (D18:0/24:0), Sphingomyelin [extracellular space]. Transport of Sphingomyelin (D18:0/24:0), Active Transport (EC 3.6.3.44), encoded by ABCB1 or ABCC1. When situated in a membrane, sphingolipids first of all can diffuse as monomers in four directions. If we do not take into account the motions of the entire molecule that do not result in transport, like the rotation around their longitudinal axis and the wobble (279), sphingolipids can diffuse laterally in the two-dimensional plane of the membrane
- H2O [cytosol] + ATP [cytosol] + Sm (D18:0/25:0), Sphingomyelin [cytosol] -> H+ [cytosol] + ADP [cytosol] + Orthophosphate [cytosol] + Sm (D18:0/25:0), Sphingomyelin [extracellular space]. Transport of Sphingomyelin (D18:0/25:0), Active Transport (EC 3.6.3.44), encoded by ABCB1 or ABCC1. When situated in a membrane, sphingolipids first of all can diffuse as monomers in four directions. If we do not take into account the motions of the entire molecule that do not result in transport, like the rotation around their longitudinal axis and the wobble (279), sphingolipids can diffuse laterally in the two-dimensional plane of the membrane
- 2-Hydroxy-Glutarate [cytosol] -> 2-Hydroxy-Glutarate [extracellular space]. Transport of 2-Hydroxy-Glutarate, Extracellular, no gene assigned. PMID 16573641. no evidence found for such reaction, but detected in urine (HMDB59655)
- Glutarate [cytosol] -> Glutarate [extracellular space]. Transport of Glutarate, Extracellular, no gene assigned. no evidence found for such reaction, but detected in urine (HMDB00661)
- H2O [cytosol] + ATP [cytosol] + 7Z,10Z-Hexadecadienoic Acid [cytosol] -> H+ [cytosol] + ADP [cytosol] + Orthophosphate [cytosol] + 7Z,10Z-Hexadecadienoic Acid [extracellular space]. Transport of 7Z, 10Z-Hexadecadienoic Acid into Extracellular Space, no gene assigned. PMID 24653705, 9831619, 5555776, 23104810. ABC transport for very long chain fatty acids
- H2O [cytosol] + ATP [cytosol] + (Z,Z,Z)-7,10,13-Hexadecatrienoic Acid [cytosol] -> H+ [cytosol] + ADP [cytosol] + Orthophosphate [cytosol] + (Z,Z,Z)-7,10,13-Hexadecatrienoic Acid [extracellular space]. Transport of 7, 10, 13-Hexadecatrienoic Acid into Extracellular Space, no gene assigned. PMID 24653705, 9831619, 5555776, 23104810. ABC transport for very long chain fatty acids
- H2O [cytosol] + ATP [cytosol] + Trans-Delta-2-Heptadecanoic Acid [cytosol] -> H+ [cytosol] + ADP [cytosol] + Orthophosphate [cytosol] + Trans-Delta-2-Heptadecanoic Acid [extracellular space]. Transport of Trans-Delta-2-Heptadecanoic Acid, Extracellular, no gene assigned. PMID 24653705, 9831619, 5555776, 23104810. ABC transport for very long chain fatty acids
- H2O [cytosol] + ATP [cytosol] + Trans,Cis,Cis-2,11,14-Eicosatrienoic Acid [cytosol] -> H+ [cytosol] + ADP [cytosol] + Orthophosphate [cytosol] + Trans,Cis,Cis-2,11,14-Eicosatrienoic Acid [extracellular space]. Transport of Trans, Cis, Cis-2, 11, 14-Eicosatrienoic Acid, no gene assigned. ABC transport for very long chain fatty acids
- H2O [cytosol] + ATP [cytosol] + 5,8,11,14,17-Eicosapentenoic Acid [cytosol] -> H+ [cytosol] + ADP [cytosol] + Orthophosphate [cytosol] + 5,8,11,14,17-Eicosapentenoic Acid [extracellular space]. Transport of 5, 8, 11, 14, 17-Eicosapentenoic Acid, Extracellular Space, no gene assigned. PMID 24653705, 9831619, 5555776, 23104810. ABC transport for very long chain fatty acids
- Agmatine [cytosol] <-> Agmatine [extracellular space]. Transport of Agmatinium into Extracellular Space, encoded by SLC22A2. PMID 12538837. Moreover,  the  experiment  clearly  documents  that  ag-matine transport also works from inside to outside the cell. The  transport  mechanism  was  independent  of  Na+. However, from our point of view, the agmatinetransport  mechanism  in  rat  brain  may  well  correspond  toeither OCT2 or EMT. Thus, protonation of the amino group of agmatine dependsvery  much  on  pH.  For  example,  the  fraction  of  agmatinemolecules with a single positive charge will be 2.6% at pH 7.5and 21% at pH 8.5. If agmatine2was the substrate, thenuptake velocity should decline with increasing pH. However,the op
- H2O [cytosol] + ATP [cytosol] + Androst-4-Ene-3,17-Dione [cytosol] -> H+ [cytosol] + ADP [cytosol] + Orthophosphate [cytosol] + Androst-4-Ene-3,17-Dione [extracellular space]. Transport of Androst-4-Ene-3, 17-Dione, Extracellular, encoded by ABCB1. PMID 15290871. Our studies indicate that several sex-steroid hormones are substrates for P-gp-mediated transport and are also able to induce P-gp expression at both the protein and mRNA level in vitro. Stimulation of P-gp ATPase catalytic activity by steroid hormones was also observed, suggesting physical interactions and identifying a need for further investigations to understand the in vivo effects of endogenous and synthetic steroid hormones on the expression and function of P-gp.
- H2O [cytosol] + ATP [cytosol] + 16Alpha-Hydroxydehydroepiandrosterone [cytosol] -> H+ [cytosol] + ADP [cytosol] + Orthophosphate [cytosol] + 16Alpha-Hydroxydehydroepiandrosterone [extracellular space]. Transport of 16Alpha-Hydroxydehydroepiandrosterone, Extracellular, encoded by ABCB1. PMID 15290871. Our studies indicate that several sex-steroid hormones are substrates for P-gp-mediated transport and are also able to induce P-gp expression at both the protein and mRNA level in vitro. Stimulation of P-gp ATPase catalytic activity by steroid hormones was also observed, suggesting physical interactions and identifying a need for further investigations to understand the in vivo effects of endogenous and synthetic steroid hormones on the expression and function of P-gp.
- H2O [cytosol] + ATP [cytosol] + 3Alpha-Hydroxy-5Beta-Androstan-17-One [cytosol] -> H+ [cytosol] + ADP [cytosol] + Orthophosphate [cytosol] + 3Alpha-Hydroxy-5Beta-Androstan-17-One [extracellular space]. Transport of 3Alpha-Hydroxy-5Beta-Androstan-17-One, Extracellular, encoded by ABCB1. PMID 15290871. Our studies indicate that several sex-steroid hormones are substrates for P-gp-mediated transport and are also able to induce P-gp expression at both the protein and mRNA level in vitro. Stimulation of P-gp ATPase catalytic activity by steroid hormones was also observed, suggesting physical interactions and identifying a need for further investigations to understand the in vivo effects of endogenous and synthetic steroid hormones on the expression and function of P-gp.
- 3Alpha-Hydroxy-5Beta-Androstan-17-One [cytosol] <-> 3Alpha-Hydroxy-5Beta-Androstan-17-One [extracellular space]. HMR 9178, no gene assigned.
- H2O [cytosol] + ATP [cytosol] + 5Alpha-Androstane-3,17-Dione [cytosol] -> H+ [cytosol] + ADP [cytosol] + Orthophosphate [cytosol] + 5Alpha-Androstane-3,17-Dione [extracellular space]. Transport of 5Alpha-Androstane-3, 17-Dione, Extracellular, encoded by ABCB1. PMID 15290871. Our studies indicate that several sex-steroid hormones are substrates for P-gp-mediated transport and are also able to induce P-gp expression at both the protein and mRNA level in vitro. Stimulation of P-gp ATPase catalytic activity by steroid hormones was also observed, suggesting physical interactions and identifying a need for further investigations to understand the in vivo effects of endogenous and synthetic steroid hormones on the expression and function of P-gp.
- H2O [cytosol] + ATP [cytosol] + 5Alpha-Androstane-3Alpha,17Beta-Diol [cytosol] -> H+ [cytosol] + ADP [cytosol] + Orthophosphate [cytosol] + 5Alpha-Androstane-3Alpha,17Beta-Diol [extracellular space]. Transport of 5Alpha-Androstane-3Alpha, 17Beta-Diol, Extracellular, encoded by ABCB1. PMID 15290871. Our studies indicate that several sex-steroid hormones are substrates for P-gp-mediated transport and are also able to induce P-gp expression at both the protein and mRNA level in vitro. Stimulation of P-gp ATPase catalytic activity by steroid hormones was also observed, suggesting physical interactions and identifying a need for further investigations to understand the in vivo effects of endogenous and synthetic steroid hormones on the expression and function of P-gp.
- H2O [cytosol] + ATP [cytosol] + 2-Hydroxyestradiol [cytosol] -> H+ [cytosol] + ADP [cytosol] + Orthophosphate [cytosol] + 2-Hydroxyestradiol [extracellular space]. Transport of 2-Hydroxyestradiol-17Beta, Extracellular, encoded by ABCB1. PMID 15290871. Our studies indicate that several sex-steroid hormones are substrates for P-gp-mediated transport and are also able to induce P-gp expression at both the protein and mRNA level in vitro. Stimulation of P-gp ATPase catalytic activity by steroid hormones was also observed, suggesting physical interactions and identifying a need for further investigations to understand the in vivo effects of endogenous and synthetic steroid hormones on the expression and function of P-gp.
- H2O [cytosol] + ATP [cytosol] + 2-Methoxyestrone [cytosol] -> H+ [cytosol] + ADP [cytosol] + Orthophosphate [cytosol] + 2-Methoxyestrone [extracellular space]. Transport of 2-Methoxyestrone, Extracellular, encoded by ABCB1. PMID 15290871. Our studies indicate that several sex-steroid hormones are substrates for P-gp-mediated transport and are also able to induce P-gp expression at both the protein and mRNA level in vitro. Stimulation of P-gp ATPase catalytic activity by steroid hormones was also observed, suggesting physical interactions and identifying a need for further investigations to understand the in vivo effects of endogenous and synthetic steroid hormones on the expression and function of P-gp.
- H2O [cytosol] + ATP [cytosol] + 2-Methoxyestradiol-17Beta [cytosol] -> H+ [cytosol] + ADP [cytosol] + Orthophosphate [cytosol] + 2-Methoxyestradiol-17Beta [extracellular space]. Transport of 2-Methoxyestradiol-17Beta, Extracellular, encoded by ABCB1. PMID 15290871. Our studies indicate that several sex-steroid hormones are substrates for P-gp-mediated transport and are also able to induce P-gp expression at both the protein and mRNA level in vitro. Stimulation of P-gp ATPase catalytic activity by steroid hormones was also observed, suggesting physical interactions and identifying a need for further investigations to understand the in vivo effects of endogenous and synthetic steroid hormones on the expression and function of P-gp.
- H2O [cytosol] + ATP [cytosol] + 21-Hydroxyallopregnanolone [cytosol] -> H+ [cytosol] + ADP [cytosol] + Orthophosphate [cytosol] + 21-Hydroxyallopregnanolone [extracellular space]. Transport of 21-Hydroxyallopregnanolone, Extracellular, encoded by ABCB1. PMID 15290871. Our studies indicate that several sex-steroid hormones are substrates for P-gp-mediated transport and are also able to induce P-gp expression at both the protein and mRNA level in vitro. Stimulation of P-gp ATPase catalytic activity by steroid hormones was also observed, suggesting physical interactions and identifying a need for further investigations to understand the in vivo effects of endogenous and synthetic steroid hormones on the expression and function of P-gp.
- 11-Deoxycortisol [cytosol] + H2O [cytosol] + ATP [cytosol] -> H+ [cytosol] + ADP [cytosol] + Orthophosphate [cytosol] + 11-Deoxycortisol [extracellular space]. Transport of 11-Deoxycortisol, Extracellular, encoded by ABCB1. PMID 15290871. Our studies indicate that several sex-steroid hormones are substrates for P-gp-mediated transport and are also able to induce P-gp expression at both the protein and mRNA level in vitro. Stimulation of P-gp ATPase catalytic activity by steroid hormones was also observed, suggesting physical interactions and identifying a need for further investigations to understand the in vivo effects of endogenous and synthetic steroid hormones on the expression and function of P-gp.
- 11-Deoxycorticosterone [cytosol] + H2O [cytosol] + ATP [cytosol] -> H+ [cytosol] + ADP [cytosol] + Orthophosphate [cytosol] + 11-Deoxycorticosterone [extracellular space]. Transport of 11-Deoxycorticosterone, Extracellular, encoded by ABCB1. PMID 15290871. Our studies indicate that several sex-steroid hormones are substrates for P-gp-mediated transport and are also able to induce P-gp expression at both the protein and mRNA level in vitro. Stimulation of P-gp ATPase catalytic activity by steroid hormones was also observed, suggesting physical interactions and identifying a need for further investigations to understand the in vivo effects of endogenous and synthetic steroid hormones on the expression and function of P-gp.
- H2O [cytosol] + ATP [cytosol] + Pregnenolone [cytosol] -> H+ [cytosol] + ADP [cytosol] + Orthophosphate [cytosol] + Pregnenolone [extracellular space]. Transport of Pregnenolone, Extracellular, encoded by ABCB1. PMID 15290871. Our studies indicate that several sex-steroid hormones are substrates for P-gp-mediated transport and are also able to induce P-gp expression at both the protein and mRNA level in vitro. Stimulation of P-gp ATPase catalytic activity by steroid hormones was also observed, suggesting physical interactions and identifying a need for further investigations to understand the in vivo effects of endogenous and synthetic steroid hormones on the expression and function of P-gp.
- H2O [cytosol] + ATP [cytosol] + Allopregnanolone [cytosol] -> H+ [cytosol] + ADP [cytosol] + Orthophosphate [cytosol] + Allopregnanolone [extracellular space]. Transport of Allopregnanolone, Extracellular, encoded by ABCB1. PMID 15290871. Our studies indicate that several sex-steroid hormones are substrates for P-gp-mediated transport and are also able to induce P-gp expression at both the protein and mRNA level in vitro. Stimulation of P-gp ATPase catalytic activity by steroid hormones was also observed, suggesting physical interactions and identifying a need for further investigations to understand the in vivo effects of endogenous and synthetic steroid hormones on the expression and function of P-gp.
- H2O [cytosol] + ATP [cytosol] + 17Alpha-Hydroxyprogesterone [cytosol] -> H+ [cytosol] + ADP [cytosol] + Orthophosphate [cytosol] + 17Alpha-Hydroxyprogesterone [extracellular space]. Transport of 17Alpha-Hydroxyprogesterone, Extracellular, encoded by ABCB1. PMID 15290871. Our studies indicate that several sex-steroid hormones are substrates for P-gp-mediated transport and are also able to induce P-gp expression at both the protein and mRNA level in vitro. Stimulation of P-gp ATPase catalytic activity by steroid hormones was also observed, suggesting physical interactions and identifying a need for further investigations to understand the in vivo effects of endogenous and synthetic steroid hormones on the expression and function of P-gp.
- H2O [cytosol] + ATP [cytosol] + 17Alpha-Hydroxypregnenolone [cytosol] -> H+ [cytosol] + ADP [cytosol] + Orthophosphate [cytosol] + 17Alpha-Hydroxypregnenolone [extracellular space]. Transport of 17Alpha-Hydroxypregnenolone, Extracellular, encoded by ABCB1. PMID 15290871. Our studies indicate that several sex-steroid hormones are substrates for P-gp-mediated transport and are also able to induce P-gp expression at both the protein and mRNA level in vitro. Stimulation of P-gp ATPase catalytic activity by steroid hormones was also observed, suggesting physical interactions and identifying a need for further investigations to understand the in vivo effects of endogenous and synthetic steroid hormones on the expression and function of P-gp.
- H2O [cytosol] + ATP [cytosol] + 5Alpha-Pregnane-3,20-Dione [cytosol] -> H+ [cytosol] + ADP [cytosol] + Orthophosphate [cytosol] + 5Alpha-Pregnane-3,20-Dione [extracellular space]. Transport of 5Alpha-Pregnane-3, 20-Dione, Extracellular, encoded by ABCB1. PMID 15290871. Our studies indicate that several sex-steroid hormones are substrates for P-gp-mediated transport and are also able to induce P-gp expression at both the protein and mRNA level in vitro. Stimulation of P-gp ATPase catalytic activity by steroid hormones was also observed, suggesting physical interactions and identifying a need for further investigations to understand the in vivo effects of endogenous and synthetic steroid hormones on the expression and function of P-gp.
- H2O [cytosol] + ATP [cytosol] + Pregnenolone Sulfate [cytosol] -> H+ [cytosol] + ADP [cytosol] + Orthophosphate [cytosol] + Pregnenolone Sulfate [extracellular space]. Transport of Pregnenolone Sulfate, Extracellular, encoded by ABCB1. PMID 15290871. Our studies indicate that several sex-steroid hormones are substrates for P-gp-mediated transport and are also able to induce P-gp expression at both the protein and mRNA level in vitro. Stimulation of P-gp ATPase catalytic activity by steroid hormones was also observed, suggesting physical interactions and identifying a need for further investigations to understand the in vivo effects of endogenous and synthetic steroid hormones on the expression and function of P-gp.
- H2O [cytosol] + ATP [cytosol] + 17Alpha-Hydroxypregnenolone Sulfate [cytosol] -> H+ [cytosol] + ADP [cytosol] + Orthophosphate [cytosol] + 17Alpha-Hydroxypregnenolone Sulfate [extracellular space]. Transport of 17Alpha-Hydroxypregnenolone Sulfate, Extracellular, encoded by ABCB1. PMID 15290871. Our studies indicate that several sex-steroid hormones are substrates for P-gp-mediated transport and are also able to induce P-gp expression at both the protein and mRNA level in vitro. Stimulation of P-gp ATPase catalytic activity by steroid hormones was also observed, suggesting physical interactions and identifying a need for further investigations to understand the in vivo effects of endogenous and synthetic steroid hormones on the expression and function of P-gp.

Subsystem: Transport, extracellular